One subsystem of AGORA2 Streptococcus agalactiae BSU442, a genome-scale metabolic model of Streptococcus agalactiae BSU442, version 2.01: 19 reactions and 25 genes.

1. 1-Pyrroline-4-hydroxy-2-carboxylate aminohydrolase (decyclizing), EC 3.5.4.22
   1-Pyrroline-4-hydroxy-2-carboxylate + H2O + H+ <-> 2,5-Dioxopentanoate + Ammonium  (cytosol)
   Genes: SAG0097_RS121400
   MetaNetX MNXR93752

2. 5-deoxyadenosine nuclosidase
   5-Deoxyadenosine + H2O -> 5-deoxyribose + Adenine  (cytosol)

3. Adenosylmethionine Decarboxylase, EC 4.1.1.50
   S-Adenosyl-L-methionine + H+ -> S-Adenosylmethioninamine + CO2  (cytosol)
   Rhea 15984; KEGG R00178; MetaNetX MNXR95455

4. L-Arginine:glycine amidinotransferase
   4-Aminobutanoate + L-arginine <-> 4-Guanidinobutanoate + Ornithine  (cytosol)
   Genes: SAG0097_RS120050 or SAG0097_RS118795 or fsa [WP_000873297.1]

5. ornithine transaminase, EC 2.6.1.13
   2-Oxoglutarate + Ornithine -> L-Glutamate 5-semialdehyde + L-glutamate  (cytosol)
   MetaNetX MNXR32050

6. Glutamate-5-semialdehyde dehydrogenase, reversible, EC 1.2.1.41
   L-Glutamate 5-phosphate + H+ + NADPH <-> L-Glutamate 5-semialdehyde + NADP+ + phosphate  (cytosol)
   Genes: 1154826.3.1414.peg
   MetaNetX MNXR2454

7. glutamate 5-kinase, EC 2.7.2.11
   ATP + L-glutamate -> ADP + L-Glutamate 5-phosphate  (cytosol)
   Genes: 1154826.3.1413.peg
   MetaNetX MNXR32778

8. Arginine deiminase, EC 3.5.3.6
   L-arginine + H2O -> L-citrulline + Ammonium  (cytosol)
   Genes: (WP_000194842.1 or SAG0097_RS120490) or (SAG0097_RS120490 or WP_000194842.1)
   MetaNetX MNXR81722

9. Carbamate kinase, EC 2.7.2.2
   ATP + CO2 + Ammonium <-> ADP + Carbamoyl phosphate + 2 H+  (cytosol)
   Genes: WP_000237851.1 or SAG0097_RS120505 or SAG0097_RS115385 or arcC [WP_001074357.1]
   MetaNetX MNXR81878

10. N-acetylornithine carbamoyltransferase, EC 2.1.3.9
   N(2)-acetyl-L-ornithine + Carbamoyl phosphate -> N-Acetyl-L-citrulline + phosphate  (cytosol)
   Genes: SAG0097_RS114630 or WP_000141860.1 or WP_001203822.1
   MetaNetX MNXR8742

11. Creatinine iminohydrolase
   creatinine + H2O + H+ <-> N-Methylhydantoin + Ammonium  (cytosol)
   Genes: SAG0097_RS121390

12. L-Erythro-4-Hydroxyglutamate:2-Oxoglutarate Aminotransferase, EC 2.6.1.1
   2-Oxoglutarate + erythro-4-hydroxy-L-glutamate(1-) -> 4-hydroxy-2-oxoglutarate(2-) + L-glutamate  (cytosol)
   Genes: SAG0097_RS113795 or WP_000221828.1
   MetaNetX MNXR33771

13. 2-dehydro-3-deoxy-phosphogluconate aldolase, EC 4.1.2.14
   4-hydroxy-2-oxoglutarate(2-) <-> glyoxylate + Pyruvate  (cytosol)
   Genes: ((SAG0097_RS114060 or SAG0097_RS111890) and (SAG0097_RS111890 or SAG0097_RS114060)) or (SAG0097_RS111890 or SAG0097_RS114060)
   MetaNetX MNXR1487

14. gamma-glutamyl-gamma aminobutyric acid dehydrogenase, EC 1.2.1.-
   gamma-glutamyl-gamma-butyraldehyde + H2O + NADP+ <-> gamma-glutamyl-gamma aminobutyric acid + 2 H+ + NADPH  (cytosol)
   Genes: SAG0097_RS117945 or WP_000542443.1
   MetaNetX MNXR2598

15. Gamma-glutamyl-gamma aminobutyric acid dehydrogenase, NAD, EC 1.2.1.-
   gamma-glutamyl-gamma-butyraldehyde + H2O + NAD+ <-> gamma-glutamyl-gamma aminobutyric acid + 2 H+ + NADH  (cytosol)
   Genes: WP_000542443.1 or SAG0097_RS117945
   MetaNetX MNXR85589

16. methylthioadenosine nucleosidase, EC 3.2.2.16
   5-Methylthioadenosine + H2O -> 5-Methylthio-D-ribose + Adenine  (cytosol)
   Genes: SAG0097_RS118240 and SAG0097_RS118240
   MetaNetX MNXR3638

17. L-ProlineNADP+ 5-oxidoreductase, EC 1.5.1.2
   NADP+ + L-proline <-> 1-Pyrroline-5-carboxylate + 2 H+ + NADPH  (cytosol)
   Genes: SAG0097_RS116425 or WP_001881026.1
   MetaNetX MNXR7299

18. L-ProlineNAD+ 5-Oxidoreductase, EC 1.5.1.2, 1.5.99.8
   NAD+ + L-proline -> 1-Pyrroline-5-carboxylate + 2 H+ + NADH  (cytosol)
   Genes: SAG0097_RS116425 or WP_001881026.1
   Rhea 14108; KEGG R01248; MetaNetX MNXR102303

19. Succinylarginine dihydrolase, EC 2.6.1.69
   2 H2O + 2 H+ + N2-Succinyl-L-arginine -> CO2 + 2 Ammonium + N2-Succinyl-L-ornithine  (cytosol)
   Genes: WP_000194842.1 or SAG0097_RS120490
   MetaNetX MNXR84149

Genes: SAG0097_RS121400, SAG0097_RS114630, WP_000141860.1, WP_001203822.1, SAG0097_RS120050, SAG0097_RS118795, fsa, WP_000194842.1, SAG0097_RS120490, WP_000237851.1, SAG0097_RS120505, SAG0097_RS115385, arcC, SAG0097_RS121390, SAG0097_RS114060, SAG0097_RS111890, SAG0097_RS113795, WP_000221828.1, 1154826.3.1414.peg, SAG0097_RS117945, WP_000542443.1, 1154826.3.1413.peg, SAG0097_RS118240, SAG0097_RS116425, WP_001881026.1

Subsystem: Arginine and proline metabolism